One subsystem of AGORA2 Escherichia coli 5 2239, a genome-scale metabolic model of Escherichia coli 5 2239, version 2.01: 28 reactions and 18 genes.

- 2-Octaprenyl-3-methyl-6-methoxy-1,4-benzoquinone + NADPH + O2 => H2O + NADP+ + 2-Octaprenyl-3-methyl-5-hydroxy-6-methoxy-1,4-benzoquinone in the cytosol. oxidoreductase (EC 1.14.13.-), encoded by 1005452.3.1032_16.peg.
- S-Adenosyl-L-methionine + 2-Octaprenyl-3-methyl-5-hydroxy-6-methoxy-1,4-benzoquinone <=> S-Adenosyl-L-homocysteine + Ubiquinone-8 in the cytosol. 3-demethylubiquinone-9 3-o-methyltransferase (EC 2.1.1.64), encoded by 1005452.3.3122_11.peg or 1005452.3.3122_11.peg.
- S-Adenosyl-L-homocysteine + Menaquinol 7 + NADP+ => 2-Demethylmenaquinone 7 + S-Adenosyl-L-methionine + NADPH in the cytosol. S-adenosylmethione,2-demthylmenaquinone methyltransferase (menaquinone 7), no gene assigned.
- 2-Demethylmenaquinone 7 + CO2 + NADH + Diphosphate => 1,4-Dihydroxy-2-naphthoate + all-trans-Heptaprenyl diphosphate + NAD+ in the cytosol. 1,4-dihydroxy-2-naphthoate polyprenyltransferase (EC 2.5.1.74), no gene assigned.
- 1,4-Dihydroxy-2-naphthoate + Phytyl diphosphate <=> CO2 + Demethylphylloquinone + H+ + Diphosphate in the cytosol. 1,4-dihydroxy-2-naphthoate octaprenyltransferase (EC 2.5.1.74), encoded by WP_001308187.1.
- 1,4-Dihydroxy-2-naphthoate + all-trans-Octaprenyl diphosphate => 2-Demethylmenaquinone 8 + CO2 + H+ + Diphosphate in the cytosol. 1,4-dihydroxy-2-naphthoate octaprenyltransferase, encoded by 1005452.3.4955.peg.
- 2-Demethylmenaquinone 8 + S-Adenosyl-L-methionine <=> S-Adenosyl-L-homocysteine + H+ + Menaquinone 8 in the cytosol. S-adenosylmethione:2-demthylmenaquinone methyltransferase (menaquinone 8), encoded by 1005452.3.4848.peg.
- 1,4-Dihydroxy-2-naphthoate + H+ + all-trans-Octaprenyl diphosphate => 2-Demethylmenaquinol 8 + CO2 + Diphosphate in the cytosol. 1,4-dihydroxy-2-naphthoate octaprenyltransferase (EC 2.5.1.74), encoded by WP_001308187.1.
- 2-Demethylmenaquinol 8 + S-Adenosyl-L-methionine => S-Adenosyl-L-homocysteine + H+ + Menaquinol 8 in the cytosol. S-adenosylmethione:2-demthylmenaquinole methyltransferase (menaquinone 8) (EC 2.1.1.163), no gene assigned.
- 2-Octaprenyl-3-methyl-5-hydroxy-6-methoxy-1,4-benzoquinol + S-Adenosyl-L-methionine => S-Adenosyl-L-homocysteine + H+ + Ubiquinol-8 in the cytosol. 3-Dimethylubiquinonol 3-methyltransferase (EC 2.1.1.64), no gene assigned.
- 2-Octaprenyl-6-hydroxyphenol + S-Adenosyl-L-methionine => 2-Octaprenyl-6-methoxyphenol + S-Adenosyl-L-homocysteine + H+ in the cytosol. 2-octaprenyl-6-hydroxyphenol methylase (EC 2.1.1.222, 2.1.1.64), encoded by 1005452.3.3122_11.peg or 1005452.3.3122_11.peg.
- 2-Octaprenyl-6-methoxyphenol + O2 => 2-Octaprenyl-6-methoxy-1,4-benzoquinone + H2O in the cytosol. 2-octaprenyl-6-methoxyphenol hydroxylase (EC 1.14.13.-), encoded by 1005452.3.3822.peg.
- 2-Octaprenyl-6-methoxyphenol + 2 ATP + 3 H2O + NAD+ => 2-Octaprenyl-6-methoxy-1,4-benzoquinol + 2 ADP + 3 H+ + NADH + 2 phosphate in the cytosol. 2-octaprenyl-6-methoxyphenol hydroxylase (anaerobic) (EC 1.14.13.-), no gene assigned.
- 2-Octaprenyl-6-methoxy-1,4-benzoquinol + S-Adenosyl-L-methionine => 2-Octaprenyl-3-methyl-6-methoxy- 1,4-benzoquinol + S-Adenosyl-L-homocysteine + H+ in the cytosol. 2-Octaprenyl-6-methoxy-benzoquinol methylase (EC 2.1.1.201), no gene assigned.
- 2-Octaprenyl-3-methyl-6-methoxy- 1,4-benzoquinol + 2 ATP + 3 H2O + NAD+ => 2-Octaprenyl-3-methyl-5-hydroxy-6-methoxy-1,4-benzoquinol + 2 ADP + 3 H+ + NADH + 2 phosphate in the cytosol. 2-Octaprenyl-3-methyl-6-methoxy-1,4-benzoquinol hydroxylase (anaerobic) (EC 1.14.13.-), no gene assigned.
- chorismate => 4-hydroxybenzoate + Pyruvate in the cytosol. Chorismate pyruvate lyase (EC 4.1.3.40), encoded by 1005452.3.5068_1.peg.
- 4-hydroxybenzoate + all-trans-Octaprenyl diphosphate => 3-Octaprenyl-4-hydroxybenzoate + Diphosphate in the cytosol. Hydroxybenzoate octaprenyltransferase (EC 2.5.1.39), encoded by 1005452.3.5069_4.peg.
- 3-Octaprenyl-4-hydroxybenzoate + H+ => 2-Octaprenylphenol + CO2 in the cytosol. Octaprenyl-hydroxybenzoate decarboxylase (EC 4.1.1.-), encoded by 1005452.3.4856_6.peg.
- 2-Octaprenylphenol + 2 ATP + 3 H2O + NAD+ => 2-Octaprenyl-6-hydroxyphenol + 2 ADP + 3 H+ + NADH + 2 phosphate in the cytosol. 2-Octaprenylphenol hydroxylase (anaerobic), no gene assigned.
- 2-Oxoglutarate + H+ + Isochorismate <=> 2-Succinyl-6-hydroxy-2,4-cyclohexadiene-1-carboxylate + CO2 + Pyruvate in the cytosol. 2 succinyl 6 hydroxy 2 4 cyclohexadiene 1 carboxylate synthase (EC 4.2.99.20, 2.2.1.9), no gene assigned.
- 2-Succinyl-6-hydroxy-2,4-cyclohexadiene-1-carboxylate => H2O + o-Succinylbenzoate in the cytosol. O-succinylbenzoate-CoA synthase (EC 4.2.1.-), encoded by 1005452.3.3156.peg.
- ATP + CoA + o-Succinylbenzoate => AMP + Diphosphate + O-Succinylbenzoyl-CoA in the cytosol. o-succinylbenzoate-CoA ligase (EC 6.2.1.26), encoded by 1005452.3.3155.peg.
- H+ + O-Succinylbenzoyl-CoA => 1,4-Dihydroxy-2-naphthoyl-CoA + H2O in the cytosol. 1,4-dihydroxy-2-naphthoyl-CoA synthase, encoded by BD27_RS16885.
- 1,4-Dihydroxy-2-naphthoyl-CoA + H2O => CoA + 1,4-Dihydroxy-2-naphthoate + H+ in the cytosol. 1,4-dihydroxy-2-naphthoyl-CoA hydrolase, encoded by 1005452.3.2494.peg.
- O-Succinylbenzoyl-CoA => CoA + 1,4-Dihydroxy-2-naphthoate in the cytosol. naphthoate synthase (EC 4.1.3.36), encoded by 1005452.3.3157.peg.
- chorismate <=> Isochorismate in the cytosol. isochorismate synthase (EC 5.4.99.6), encoded by 1005452.3.955.peg or 1005452.3.3160.peg.
- 2-Oxoglutarate + H+ + Isochorismate => 2-Succinyl-5-enolpyruvyl-6-hydroxy-3-cyclohexene-1-carboxylate + CO2 in the cytosol. 2-succinyl-5-enolpyruvyl-6-hydroxy-3-cyclohexene-1-carboxylic-acid synthase (EC 2.2.1.9), encoded by 1005452.3.3159.peg.
- 2-Succinyl-5-enolpyruvyl-6-hydroxy-3-cyclohexene-1-carboxylate => 2-Succinyl-6-hydroxy-2,4-cyclohexadiene-1-carboxylate + Pyruvate in the cytosol. 2-succinyl-6-hydroxy-2,4-cyclohexadiene-1-carboxylate synthase (EC 4.2.99.20), encoded by 1005452.3.3158.peg.

Genes: 1005452.3.1032_16.peg, 1005452.3.3822.peg, 1005452.3.4848.peg, 1005452.3.5068_1.peg, WP_001308187.1, 1005452.3.4955.peg, BD27_RS16885, 1005452.3.3122_11.peg, 1005452.3.5069_4.peg, 1005452.3.955.peg, 1005452.3.3160.peg, 1005452.3.2494.peg, 1005452.3.3157.peg, 1005452.3.4856_6.peg, 1005452.3.3159.peg, 1005452.3.3158.peg, 1005452.3.3155.peg, 1005452.3.3156.peg

Subsystem: Ubiquinone and other terpenoid-quinone biosynthesis